One subsystem of Eggerthella_lenta_DSM11767 (turnbaughlab/2022_Elenta_metabolicReconstructions), a genome-scale metabolic model of Eggerthella lenta: 112 reactions and 32 genes.

reaction | equation | compartment | EC | gene rule | PMID
10-methyl-undecanoyl-ACPmalonyl-[acyl-carrier-protein] C-acyltransferase (decarboxylating) | 10-methyl-undecanoyl-ACP + H+ + Malonyl-[acyl-carrier protein] → 12-methyl-3-oxo-tridecanoyl-ACP + acyl carrier protein + CO2 | cytosol | - | (Eggerthella_lenta_DSM11767.CDS.1750 or Eggerthella_lenta_DSM11767.CDS.1750_CDS) and (Eggerthella_lenta_DSM11767.CDS.1134 or Eggerthella_lenta_DSM11767.CDS.1134_CDS) | -
12-methyl-3-oxo-tridecanoyl-ACPNADP+ oxidoreductase | 12-methyl-3-oxo-tridecanoyl-ACP + H+ + NADPH ⇌ 12-methyl-3-hydroxy-tridecanoyl-ACP + NADP+ | cytosol | - | Eggerthella_lenta_DSM11767.CDS.2613 or Eggerthella_lenta_DSM11767.CDS.1133_CDS or Eggerthella_lenta_DSM11767.CDS.2288 or Eggerthella_lenta_DSM11767.CDS.1133 or Eggerthella_lenta_DSM11767.CDS.2288_CDS or Eggerthella_lenta_DSM11767.CDS.2613_CDS | -
3-oxoacyl-[acyl-carrier-protein] synthase (n-C16:0) | H+ + Malonyl-[acyl-carrier protein] + Myristoyl-ACP (n-C14:0ACP) ⇌ 3-Oxohexadecanoyl-[acyl-carrier protein] + acyl carrier protein + CO2 | cytosol | 2.3.1.86 | g.1738.peg.913 | -
3-oxoacyl-[acyl-carrier-protein] reductase (n-C16:0) | 3-Oxohexadecanoyl-[acyl-carrier protein] + H+ + NADPH ⇌ R-3-hydroxypalmitoyl-[acyl-carrier protein] + NADP+ | cytosol | 1.1.1.100, 2.3.1.-, 2.3.1.85 | Eggerthella_lenta_DSM11767.CDS.1133 or Eggerthella_lenta_DSM11767.CDS.2288 or Eggerthella_lenta_DSM11767.CDS.2613_CDS or Eggerthella_lenta_DSM11767.CDS.2288_CDS or Eggerthella_lenta_DSM11767.CDS.2613 or Eggerthella_lenta_DSM11767.CDS.1133_CDS | -
3-hydroxyacyl-[acyl-carrier-protein] dehydratase (n-C16:0) | R-3-hydroxypalmitoyl-[acyl-carrier protein] ⇌ H2O + Trans-Hexadec-2-enoyl-[acyl-carrier protein] | cytosol | 2.3.1.-, 2.3.1.85, 2.3.1.86 | - | -
Enoyl-[acyl-carrier-protein] reductase (NADH) (n-C16:0) | H+ + NADH + Trans-Hexadec-2-enoyl-[acyl-carrier protein] ⇌ NAD+ + Palmitoyl-ACP (n-C16:0ACP) | cytosol | 1.3.1.9 | - | -
3-oxoacyl-[acyl-carrier-protein] synthase (n-C18:0) | H+ + Malonyl-[acyl-carrier protein] + Palmitoyl-ACP (n-C16:0ACP) → 3-Oxooctadecanoyl-[acyl-carrier protein] + acyl carrier protein + CO2 | cytosol | 2.3.1.41 | (Eggerthella_lenta_DSM11767.CDS.1134 or Eggerthella_lenta_DSM11767.CDS.1134_CDS) and (Eggerthella_lenta_DSM11767.CDS.1750_CDS or Eggerthella_lenta_DSM11767.CDS.1750) | -
3-oxoacyl-[acyl-carrier-protein] reductase (n-C18:0) | 3-Oxooctadecanoyl-[acyl-carrier protein] + H+ + NADPH ⇌ (R)-3-Hydroxyoctadecanoyl-[acyl-carrier protein] + NADP+ | cytosol | 1.1.1.100 | Eggerthella_lenta_DSM11767.CDS.2613_CDS or Eggerthella_lenta_DSM11767.CDS.2288_CDS or Eggerthella_lenta_DSM11767.CDS.1133 or Eggerthella_lenta_DSM11767.CDS.2288 or Eggerthella_lenta_DSM11767.CDS.1133_CDS or Eggerthella_lenta_DSM11767.CDS.2613 | -
3-hydroxyacyl-[acyl-carrier-protein] dehydratase (n-C18:0) | (R)-3-Hydroxyoctadecanoyl-[acyl-carrier protein] ⇌ H2O + Trans-octadec-2-enoyl-[acyl-carrier protein] | cytosol | 2.3.1.-, 4.2.1.-, 4.2.1.61 | g.1738.peg.2493 | -
Enoyl-[acyl-carrier-protein] reductase (NADH) (n-C18:0) | H+ + NADH + Trans-octadec-2-enoyl-[acyl-carrier protein] ⇌ NAD+ + Octadecanoyl-ACP (n-C18:0ACP) | cytosol | 1.3.1.9 | - | -
12-methyl-tridecanoyl-ACPmalonyl-[acyl-carrier-protein] C-acyltransferase (decarboxylating) | 12-methyl-tridecanoyl-ACP + H+ + Malonyl-[acyl-carrier protein] → 14-methyl-3-oxo-pentadecanoyl-ACP + acyl carrier protein + CO2 | cytosol | - | (Eggerthella_lenta_DSM11767.CDS.1750 or Eggerthella_lenta_DSM11767.CDS.1750_CDS) and (Eggerthella_lenta_DSM11767.CDS.1134 or Eggerthella_lenta_DSM11767.CDS.1134_CDS) | -
14-methyl-3-oxo-pentadecanoyl-ACPNADP+ oxidoreductase | 14-methyl-3-oxo-pentadecanoyl-ACP + H+ + NADPH ⇌ 14-methyl-3-hydroxy-pentadecanoyl-ACP + NADP+ | cytosol | - | Eggerthella_lenta_DSM11767.CDS.1133_CDS or Eggerthella_lenta_DSM11767.CDS.2613 or Eggerthella_lenta_DSM11767.CDS.2288_CDS or Eggerthella_lenta_DSM11767.CDS.2613_CDS or Eggerthella_lenta_DSM11767.CDS.2288 or Eggerthella_lenta_DSM11767.CDS.1133 | -
2-methylpropionyl-ACPmalonyl-[acyl-carrier-protein] C-acyltransferase (decarboxylating) | 2-methylpropionyl-ACP,isobutyryl-ACP + H+ + Malonyl-[acyl-carrier protein] → 4-methyl-3-oxo-pentanoyl-ACP + acyl carrier protein + CO2 | cytosol | - | (Eggerthella_lenta_DSM11767.CDS.1750_CDS or Eggerthella_lenta_DSM11767.CDS.1750) and (Eggerthella_lenta_DSM11767.CDS.1134 or Eggerthella_lenta_DSM11767.CDS.1134_CDS) | -
4-methyl-3-oxo-pentanoyl-ACPNADP+ oxidoreductase | 4-methyl-3-oxo-pentanoyl-ACP + H+ + NADPH ⇌ 4-methyl-3-hydroxy-pentanoyl-ACP + NADP+ | cytosol | - | Eggerthella_lenta_DSM11767.CDS.1133_CDS or Eggerthella_lenta_DSM11767.CDS.2613 or Eggerthella_lenta_DSM11767.CDS.2613_CDS or Eggerthella_lenta_DSM11767.CDS.2288_CDS or Eggerthella_lenta_DSM11767.CDS.1133 or Eggerthella_lenta_DSM11767.CDS.2288 | -
3-methylbutanoyl-ACPmalonyl-[acyl-carrier-protein] C-acyltransferase (decarboxylating) | 3-methylbutanoyl-ACP,isovaleryl-ACP + H+ + Malonyl-[acyl-carrier protein] → 5-methyl-3-oxo-hexanoyl-ACP + acyl carrier protein + CO2 | cytosol | - | (Eggerthella_lenta_DSM11767.CDS.1134_CDS or Eggerthella_lenta_DSM11767.CDS.1134) and (Eggerthella_lenta_DSM11767.CDS.1750 or Eggerthella_lenta_DSM11767.CDS.1750_CDS) | -
5-methyl-3-oxo-hexanoyl-ACPNADP+ oxidoreductase | 5-methyl-3-oxo-hexanoyl-ACP + H+ + NADPH ⇌ 5-methyl-3-hydroxy-hexanoyl-ACP + NADP+ | cytosol | - | Eggerthella_lenta_DSM11767.CDS.1133_CDS or Eggerthella_lenta_DSM11767.CDS.2613 or Eggerthella_lenta_DSM11767.CDS.2613_CDS or Eggerthella_lenta_DSM11767.CDS.2288_CDS or Eggerthella_lenta_DSM11767.CDS.2288 or Eggerthella_lenta_DSM11767.CDS.1133 | -
5-methyl-3-hydroxy-hexanoyl-ACP hydro-lyase | 5-methyl-3-hydroxy-hexanoyl-ACP → 5-methyl-trans-hex-2-enoyl-ACP + H2O | cytosol | - | - | -
5-methyl-trans-hex-2-enoyl-ACPNAD+ oxidoreductase (A-specific) | 5-methyl-trans-hex-2-enoyl-ACP + H+ + NADH → 5-methyl-hexanoyl-ACP + NAD+ | cytosol | - | - | -
5-methyl-hexanoyl-ACPmalonyl-[acyl-carrier-protein] C-acyltransferase (decarboxylating) | 5-methyl-hexanoyl-ACP + H+ + Malonyl-[acyl-carrier protein] → 7-methyl-3-oxo-octanoyl-ACP + acyl carrier protein + CO2 | cytosol | - | (Eggerthella_lenta_DSM11767.CDS.1750_CDS or Eggerthella_lenta_DSM11767.CDS.1750) and (Eggerthella_lenta_DSM11767.CDS.1134 or Eggerthella_lenta_DSM11767.CDS.1134_CDS) | -
7-methyl-3-oxo-octanoyl-ACPNADP+ oxidoreductase | 7-methyl-3-oxo-octanoyl-ACP + H+ + NADPH ⇌ 7-methyl-3-hydroxy-octanoyl-ACP + NADP+ | cytosol | - | Eggerthella_lenta_DSM11767.CDS.2288_CDS or Eggerthella_lenta_DSM11767.CDS.2613_CDS or Eggerthella_lenta_DSM11767.CDS.1133 or Eggerthella_lenta_DSM11767.CDS.2288 or Eggerthella_lenta_DSM11767.CDS.1133_CDS or Eggerthella_lenta_DSM11767.CDS.2613 | -
7-methyl-3-hydroxy-octanoyl-ACP hydro-lyase | 7-methyl-3-hydroxy-octanoyl-ACP → 7-methyl-trans-oct-2-enoyl-ACP + H2O | cytosol | - | - | -
7-methyl-trans-oct-2-enoyl-ACPNAD+ oxidoreductase (A-specific) | 7-methyl-trans-oct-2-enoyl-ACP + H+ + NADH → 7-methyl-octanoyl-ACP + NAD+ | cytosol | - | - | -
7-methyl-octanoyl-ACPmalonyl-[acyl-carrier-protein] C-acyltransferase (decarboxylating) | 7-methyl-octanoyl-ACP + H+ + Malonyl-[acyl-carrier protein] → 9-methyl-3-oxo-decanoyl-ACP + acyl carrier protein + CO2 | cytosol | - | (Eggerthella_lenta_DSM11767.CDS.1750_CDS or Eggerthella_lenta_DSM11767.CDS.1750) and (Eggerthella_lenta_DSM11767.CDS.1134 or Eggerthella_lenta_DSM11767.CDS.1134_CDS) | -
9-methyl-3-oxo-decanoyl-ACPNADP+ oxidoreductase | 9-methyl-3-oxo-decanoyl-ACP + H+ + NADPH ⇌ 9-methyl-3-hydroxy-decanoyl-ACP + NADP+ | cytosol | - | Eggerthella_lenta_DSM11767.CDS.1133_CDS or Eggerthella_lenta_DSM11767.CDS.2613 or Eggerthella_lenta_DSM11767.CDS.2288_CDS or Eggerthella_lenta_DSM11767.CDS.2613_CDS or Eggerthella_lenta_DSM11767.CDS.2288 or Eggerthella_lenta_DSM11767.CDS.1133 | -
9-methyl-3-hydroxy-decanoyl-ACP hydro-lyase | 9-methyl-3-hydroxy-decanoyl-ACP → 9-methyl-trans-dec-2-enoyl-ACP + H2O | cytosol | - | - | -
9-methyl-trans-dec-2-enoyl-ACPNAD+ oxidoreductase (A-specific) | 9-methyl-trans-dec-2-enoyl-ACP + H+ + NADH → 9-methyl-decanoyl-ACP + NAD+ | cytosol | - | - | -
9-methyl-decanoyl-ACPmalonyl-[acyl-carrier-protein] C-acyltransferase (decarboxylating) | 9-methyl-decanoyl-ACP + H+ + Malonyl-[acyl-carrier protein] → 11-methyl-3-oxo-dodecanoyl-ACP + acyl carrier protein + CO2 | cytosol | - | (Eggerthella_lenta_DSM11767.CDS.1134 or Eggerthella_lenta_DSM11767.CDS.1134_CDS) and (Eggerthella_lenta_DSM11767.CDS.1750 or Eggerthella_lenta_DSM11767.CDS.1750_CDS) | -
11-methyl-3-oxo-dodecanoyl-ACPNADP+ oxidoreductase | 11-methyl-3-oxo-dodecanoyl-ACP + H+ + NADPH ⇌ 11-methyl-3-hydroxy-dodecanoyl-ACP + NADP+ | cytosol | - | Eggerthella_lenta_DSM11767.CDS.2288_CDS or Eggerthella_lenta_DSM11767.CDS.2613_CDS or Eggerthella_lenta_DSM11767.CDS.1133 or Eggerthella_lenta_DSM11767.CDS.2288 or Eggerthella_lenta_DSM11767.CDS.1133_CDS or Eggerthella_lenta_DSM11767.CDS.2613 | -
11-methyl-3-hydroxy-dodecanoyl-ACP hydro-lyase | 11-methyl-3-hydroxy-dodecanoyl-ACP → 11-methyl-trans-dodec-2-enoyl-ACP + H2O | cytosol | - | - | -
11-methyl-trans-dodec-2-enoyl-ACPNAD+ oxidoreductase (A-specific) | 11-methyl-trans-dodec-2-enoyl-ACP + H+ + NADH → 11-methyl-dodecanoyl-ACP + NAD+ | cytosol | - | - | -
11-methyl-dodecanoyl-ACPmalonyl-[acyl-carrier-protein] C-acyltransferase (decarboxylating) | 11-methyl-dodecanoyl-ACP + H+ + Malonyl-[acyl-carrier protein] → 13-methyl-3-oxo-tetra-decanoyl-ACP + acyl carrier protein + CO2 | cytosol | - | (Eggerthella_lenta_DSM11767.CDS.1134 or Eggerthella_lenta_DSM11767.CDS.1134_CDS) and (Eggerthella_lenta_DSM11767.CDS.1750_CDS or Eggerthella_lenta_DSM11767.CDS.1750) | -
13-methyl-3-oxo-tetra-decanoyl-ACPNADP+ oxidoreductase | 13-methyl-3-oxo-tetra-decanoyl-ACP + H+ + NADPH ⇌ 13-methyl-3-hydroxy-tetra-decanoyl-ACP + NADP+ | cytosol | - | Eggerthella_lenta_DSM11767.CDS.1133_CDS or Eggerthella_lenta_DSM11767.CDS.2613 or Eggerthella_lenta_DSM11767.CDS.2613_CDS or Eggerthella_lenta_DSM11767.CDS.2288_CDS or Eggerthella_lenta_DSM11767.CDS.1133 or Eggerthella_lenta_DSM11767.CDS.2288 | -
13-methyl-3-hydroxy-tetra-decanoyl-ACP hydro-lyase | 13-methyl-3-hydroxy-tetra-decanoyl-ACP → 13-methyl-trans-tetra-dec-2-enoyl-ACP + H2O | cytosol | - | - | -
13-methyl-trans-tetra-dec-2-enoyl-ACPNAD+ oxidoreductase (A-specific) | 13-methyl-trans-tetra-dec-2-enoyl-ACP + H+ + NADH → 13-methyl-tetra-decanoyl-ACP + NAD+ | cytosol | - | - | -
13-methyl-tetra-decanoyl-ACPmalonyl-[acyl-carrier-protein] C-acyltransferase (decarboxylating) | 13-methyl-tetra-decanoyl-ACP + H+ + Malonyl-[acyl-carrier protein] → 15-methyl-3-oxo-hexa-decanoyl-ACP + acyl carrier protein + CO2 | cytosol | - | (Eggerthella_lenta_DSM11767.CDS.1134 or Eggerthella_lenta_DSM11767.CDS.1134_CDS) and (Eggerthella_lenta_DSM11767.CDS.1750_CDS or Eggerthella_lenta_DSM11767.CDS.1750) | -
15-methyl-3-oxo-hexa-decanoyl-ACPNADP+ oxidoreductase | 15-methyl-3-oxo-hexa-decanoyl-ACP + H+ + NADPH ⇌ 15-methyl-3-hydroxy-hexa-decanoyl-ACP + NADP+ | cytosol | - | Eggerthella_lenta_DSM11767.CDS.2613 or Eggerthella_lenta_DSM11767.CDS.1133_CDS or Eggerthella_lenta_DSM11767.CDS.1133 or Eggerthella_lenta_DSM11767.CDS.2288 or Eggerthella_lenta_DSM11767.CDS.2288_CDS or Eggerthella_lenta_DSM11767.CDS.2613_CDS | -
15-methyl-3-hydroxy-hexa-decanoyl-ACP hydro-lyase | 15-methyl-3-hydroxy-hexa-decanoyl-ACP → 15-methyl-trans-hexa-dec-2-enoyl-ACP + H2O | cytosol | - | - | -
15-methyl-trans-hexa-dec-2-enoyl-ACPNAD+ oxidoreductase (A-specific) | 15-methyl-trans-hexa-dec-2-enoyl-ACP + H+ + NADH → 15-methyl-hexa-decanoyl-ACP + NAD+ | cytosol | - | - | -
4-methyl-3-oxo-hexanoyl-ACPmalonyl-[acyl-carrier-protein] C-acyltransferase (decarboxylating) | 2-methylbutanoyl-ACP,2-methylbutyryl-ACP + H+ + Malonyl-[acyl-carrier protein] → 4-methyl-3-oxo-hexanoyl-ACP + acyl carrier protein + CO2 | cytosol | - | (Eggerthella_lenta_DSM11767.CDS.1134_CDS or Eggerthella_lenta_DSM11767.CDS.1134) and (Eggerthella_lenta_DSM11767.CDS.1750_CDS or Eggerthella_lenta_DSM11767.CDS.1750) | -
4-methyl-3-oxo-hexanoyl-ACPNADP+ oxidoreductase | 4-methyl-3-oxo-hexanoyl-ACP + H+ + NADPH ⇌ 4-methyl-3-hydroxy-hexanoyl-ACP + NADP+ | cytosol | - | Eggerthella_lenta_DSM11767.CDS.1133_CDS or Eggerthella_lenta_DSM11767.CDS.2613 or Eggerthella_lenta_DSM11767.CDS.2613_CDS or Eggerthella_lenta_DSM11767.CDS.2288_CDS or Eggerthella_lenta_DSM11767.CDS.1133 or Eggerthella_lenta_DSM11767.CDS.2288 | -
4-methyl-3-hydroxy-hexanoyl-ACP hydro-lyase | 4-methyl-3-hydroxy-hexanoyl-ACP → 4-methyl-trans-hex-2-enoyl-ACP + H2O | cytosol | - | - | -
4-methyl-trans-hex-2-enoyl-ACPNAD+ oxidoreductase (A-specific) | 4-methyl-trans-hex-2-enoyl-ACP + H+ + NADH → 4-methyl-hexanoyl-ACP + NAD+ | cytosol | - | - | -
4-methyl-hexanoyl-ACPmalonyl-[acyl-carrier-protein] C-acyltransferase (decarboxylating) | 4-methyl-hexanoyl-ACP + H+ + Malonyl-[acyl-carrier protein] → 6-methyl-3-oxo-octanoyl-ACP + acyl carrier protein + CO2 | cytosol | - | (Eggerthella_lenta_DSM11767.CDS.1134_CDS or Eggerthella_lenta_DSM11767.CDS.1134) and (Eggerthella_lenta_DSM11767.CDS.1750 or Eggerthella_lenta_DSM11767.CDS.1750_CDS) | -
6-methyl-3-oxo-octanoyl-ACPNADP+ oxidoreductase | 6-methyl-3-oxo-octanoyl-ACP + H+ + NADPH ⇌ 6-methyl-3-hydroxy-octanoyl-ACP + NADP+ | cytosol | - | Eggerthella_lenta_DSM11767.CDS.2613 or Eggerthella_lenta_DSM11767.CDS.1133_CDS or Eggerthella_lenta_DSM11767.CDS.1133 or Eggerthella_lenta_DSM11767.CDS.2288 or Eggerthella_lenta_DSM11767.CDS.2613_CDS or Eggerthella_lenta_DSM11767.CDS.2288_CDS | -
6-methyl-3-hydroxy-octanoyl-ACP hydro-lyase | 6-methyl-3-hydroxy-octanoyl-ACP → 6-methyl-trans-oct-2-enoyl-ACP + H2O | cytosol | - | - | -
6-methyl-trans-oct-2-enoyl-ACPNAD+ oxidoreductase (A-specific) | 6-methyl-trans-oct-2-enoyl-ACP + H+ + NADH → 6-methyl-octanoyl-ACP + NAD+ | cytosol | - | - | -
6-methyl-octanoyl-ACPmalonyl-[acyl-carrier-protein] C-acyltransferase (decarboxylating) | 6-methyl-octanoyl-ACP + H+ + Malonyl-[acyl-carrier protein] → 8-methyl-3-oxo-decanoyl-ACP + acyl carrier protein + CO2 | cytosol | - | (Eggerthella_lenta_DSM11767.CDS.1134_CDS or Eggerthella_lenta_DSM11767.CDS.1134) and (Eggerthella_lenta_DSM11767.CDS.1750_CDS or Eggerthella_lenta_DSM11767.CDS.1750) | -
8-methyl-3-oxo-decanoyl-ACPNADP+ oxidoreductase | 8-methyl-3-oxo-decanoyl-ACP + H+ + NADPH ⇌ 8-methyl-3-hydroxy-decanoyl-ACP + NADP+ | cytosol | - | Eggerthella_lenta_DSM11767.CDS.2613 or Eggerthella_lenta_DSM11767.CDS.1133_CDS or Eggerthella_lenta_DSM11767.CDS.2288 or Eggerthella_lenta_DSM11767.CDS.1133 or Eggerthella_lenta_DSM11767.CDS.2288_CDS or Eggerthella_lenta_DSM11767.CDS.2613_CDS | -
8-methyl-3-hydroxy-decanoyl-ACP hydro-lyase | 8-methyl-3-hydroxy-decanoyl-ACP → 8-methyl-trans-dec-2-enoyl-ACP + H2O | cytosol | - | - | -
8-methyl-trans-dec-2-enoyl-ACPNAD+ oxidoreductase (A-specific) | 8-methyl-trans-dec-2-enoyl-ACP + H+ + NADH → 8-methyl-decanoyl-ACP + NAD+ | cytosol | - | - | -
8-methyl-decanoyl-ACPmalonyl-[acyl-carrier-protein] C-acyltransferase (decarboxylating) | 8-methyl-decanoyl-ACP + H+ + Malonyl-[acyl-carrier protein] → 10-methyl-3-oxo-dodecanoyl-ACP + acyl carrier protein + CO2 | cytosol | - | (Eggerthella_lenta_DSM11767.CDS.1134_CDS or Eggerthella_lenta_DSM11767.CDS.1134) and (Eggerthella_lenta_DSM11767.CDS.1750 or Eggerthella_lenta_DSM11767.CDS.1750_CDS) | -
10-methyl-3-oxo-dodecanoyl-ACPNADP+ oxidoreductase | 10-methyl-3-oxo-dodecanoyl-ACP + H+ + NADPH ⇌ 10-methyl-3-hydroxy-dodecanoyl-ACP + NADP+ | cytosol | - | Eggerthella_lenta_DSM11767.CDS.2288 or Eggerthella_lenta_DSM11767.CDS.1133 or Eggerthella_lenta_DSM11767.CDS.2288_CDS or Eggerthella_lenta_DSM11767.CDS.2613_CDS or Eggerthella_lenta_DSM11767.CDS.2613 or Eggerthella_lenta_DSM11767.CDS.1133_CDS | -
10-methyl-3-hydroxy-dodecanoyl-ACP hydro-lyase | 10-methyl-3-hydroxy-dodecanoyl-ACP → 10-methyl-trans-dodec-2-enoyl-ACP + H2O | cytosol | - | - | -
10-methyl-trans-dodec-2-enoyl-ACPNAD+ oxidoreductase (A-specific) | 10-methyl-trans-dodec-2-enoyl-ACP + H+ + NADH → 10-methyl-dodecanoyl-ACP + NAD+ | cytosol | - | - | -
10-methyl-dodecanoyl-ACPmalonyl-[acyl-carrier-protein] C-acyltransferase (decarboxylating) | 10-methyl-dodecanoyl-ACP + H+ + Malonyl-[acyl-carrier protein] → 12-methyl-3-oxo-tetra-decanoyl-ACP + acyl carrier protein + CO2 | cytosol | - | (Eggerthella_lenta_DSM11767.CDS.1134_CDS or Eggerthella_lenta_DSM11767.CDS.1134) and (Eggerthella_lenta_DSM11767.CDS.1750 or Eggerthella_lenta_DSM11767.CDS.1750_CDS) | -
12-methyl-3-oxo-tetra-decanoyl-ACPNADP+ oxidoreductase | 12-methyl-3-oxo-tetra-decanoyl-ACP + H+ + NADPH ⇌ 12-methyl-3-hydroxy-tetra-decanoyl-ACP + NADP+ | cytosol | - | Eggerthella_lenta_DSM11767.CDS.2288 or Eggerthella_lenta_DSM11767.CDS.1133 or Eggerthella_lenta_DSM11767.CDS.2613_CDS or Eggerthella_lenta_DSM11767.CDS.2288_CDS or Eggerthella_lenta_DSM11767.CDS.2613 or Eggerthella_lenta_DSM11767.CDS.1133_CDS | -
12-methyl-3-hydroxy-tetra-decanoyl-ACP hydro-lyase | 12-methyl-3-hydroxy-tetra-decanoyl-ACP → 12-methyl-trans-tetra-dec-2-enoyl-ACP + H2O | cytosol | - | - | -
12-methyl-trans-tetra-dec-2-enoyl-ACPNAD+ oxidoreductase (A-specific) | 12-methyl-trans-tetra-dec-2-enoyl-ACP + H+ + NADH → 12-methyl-tetra-decanoyl-ACP + NAD+ | cytosol | - | - | -
12-methyl-tetra-decanoyl-ACPmalonyl-[acyl-carrier-protein] C-acyltransferase (decarboxylating) | 12-methyl-tetra-decanoyl-ACP + H+ + Malonyl-[acyl-carrier protein] → 14-methyl-3-oxo-hexa-decanoyl-ACP + acyl carrier protein + CO2 | cytosol | - | (Eggerthella_lenta_DSM11767.CDS.1750 or Eggerthella_lenta_DSM11767.CDS.1750_CDS) and (Eggerthella_lenta_DSM11767.CDS.1134 or Eggerthella_lenta_DSM11767.CDS.1134_CDS) | -
14-methyl-3-oxo-hexa-decanoyl-ACPNADP+ oxidoreductase | 14-methyl-3-oxo-hexa-decanoyl-ACP + H+ + NADPH ⇌ 14-methyl-3-hydroxy-hexa-decanoyl-ACP + NADP+ | cytosol | - | Eggerthella_lenta_DSM11767.CDS.1133_CDS or Eggerthella_lenta_DSM11767.CDS.2613 or Eggerthella_lenta_DSM11767.CDS.2288_CDS or Eggerthella_lenta_DSM11767.CDS.2613_CDS or Eggerthella_lenta_DSM11767.CDS.1133 or Eggerthella_lenta_DSM11767.CDS.2288 | -
14-methyl-3-hydroxy-hexa-decanoyl-ACP hydro-lyase | 14-methyl-3-hydroxy-hexa-decanoyl-ACP → 14-methyl-trans-hexa-dec-2-enoyl-ACP + H2O | cytosol | - | - | -
14-methyl-trans-hexa-dec-2-enoyl-ACPNAD+ oxidoreductase (A-specific) | 14-methyl-trans-hexa-dec-2-enoyl-ACP + H+ + NADH → 14-methyl-hexa-decanoyl-ACP + NAD+ | cytosol | - | - | -
4-methyl-pentanoyl-ACPmalonyl-[acyl-carrier-protein] C-acyltransferase (decarboxylating) | 4-methyl-pentanoyl-ACP + H+ + Malonyl-[acyl-carrier protein] → 6-methyl-3-oxo-heptanoyl-ACP + acyl carrier protein + CO2 | cytosol | - | (Eggerthella_lenta_DSM11767.CDS.1134 or Eggerthella_lenta_DSM11767.CDS.1134_CDS) and (Eggerthella_lenta_DSM11767.CDS.1750 or Eggerthella_lenta_DSM11767.CDS.1750_CDS) | -
6-methyl-3-oxo-heptanoyl-ACPNADP+ oxidoreductase | 6-methyl-3-oxo-heptanoyl-ACP + H+ + NADPH ⇌ 6-methyl-3-hydroxy-heptanoyl-ACP + NADP+ | cytosol | - | Eggerthella_lenta_DSM11767.CDS.1133_CDS or Eggerthella_lenta_DSM11767.CDS.2613 or Eggerthella_lenta_DSM11767.CDS.2613_CDS or Eggerthella_lenta_DSM11767.CDS.2288_CDS or Eggerthella_lenta_DSM11767.CDS.2288 or Eggerthella_lenta_DSM11767.CDS.1133 | -
6-methyl-heptanoyl-ACPmalonyl-[acyl-carrier-protein] C-acyltransferase (decarboxylating) | 6-methyl-heptanoyl-ACP + H+ + Malonyl-[acyl-carrier protein] → 8-methyl-3-oxo-nonanoyl-ACP + acyl carrier protein + CO2 | cytosol | - | (Eggerthella_lenta_DSM11767.CDS.1750_CDS or Eggerthella_lenta_DSM11767.CDS.1750) and (Eggerthella_lenta_DSM11767.CDS.1134 or Eggerthella_lenta_DSM11767.CDS.1134_CDS) | -
8-methyl-3-oxo-nonanoyl-ACPNADP+ oxidoreductase | 8-methyl-3-oxo-nonanoyl-ACP + H+ + NADPH ⇌ 8-methyl-3-hydroxy-nonanoyl-ACP + NADP+ | cytosol | - | Eggerthella_lenta_DSM11767.CDS.2613 or Eggerthella_lenta_DSM11767.CDS.1133_CDS or Eggerthella_lenta_DSM11767.CDS.1133 or Eggerthella_lenta_DSM11767.CDS.2288 or Eggerthella_lenta_DSM11767.CDS.2613_CDS or Eggerthella_lenta_DSM11767.CDS.2288_CDS | -
8-methyl-nonanoyl-ACPmalonyl-[acyl-carrier-protein] C-acyltransferase (decarboxylating) | 8-methyl-nonanoyl-ACP + H+ + Malonyl-[acyl-carrier protein] → 10-methyl-3-oxo-undecanoyl-ACP + acyl carrier protein + CO2 | cytosol | - | (Eggerthella_lenta_DSM11767.CDS.1134 or Eggerthella_lenta_DSM11767.CDS.1134_CDS) and (Eggerthella_lenta_DSM11767.CDS.1750 or Eggerthella_lenta_DSM11767.CDS.1750_CDS) | -
10-methyl-3-oxo-undecanoyl-ACPNADP+ oxidoreductase | 10-methyl-3-oxo-undecanoyl-ACP + H+ + NADPH ⇌ 10-methyl-3-hydroxy-undecanoyl-ACP + NADP+ | cytosol | - | Eggerthella_lenta_DSM11767.CDS.1133_CDS or Eggerthella_lenta_DSM11767.CDS.2613 or Eggerthella_lenta_DSM11767.CDS.2613_CDS or Eggerthella_lenta_DSM11767.CDS.2288_CDS or Eggerthella_lenta_DSM11767.CDS.2288 or Eggerthella_lenta_DSM11767.CDS.1133 | -
3-hydroxyacyl-CoA dehydratase (3-hydroxybutanoyl-CoA) | (S)-3-hydroxybutanoyl-CoA(4-) ⇌ crotonoyl-CoA(4-) + H2O | cytosol | 4.2.1.150, 4.2.1.17, 4.2.1.55 | Eggerthella_lenta_DSM11767.CDS.2447 or Eggerthella_lenta_DSM11767.CDS.2417 or Eggerthella_lenta_DSM11767.CDS.2447_CDS or Eggerthella_lenta_DSM11767.CDS.2417_CDS or Eggerthella_lenta_DSM11767.CDS.1758_CDS or Eggerthella_lenta_DSM11767.CDS.1758 | -
3-hydroxyacyl-CoA ((R)-3-hydroxybutanoyl-CoA) | (R)-3-hydroxybutanoyl-CoA(4-) ⇌ crotonoyl-CoA(4-) + H2O | cytosol | - | Eggerthella_lenta_DSM11767.CDS.365_CDS or Eggerthella_lenta_DSM11767.CDS.365 | -
3-hydroxyacyl-CoA dehydratase (3-hydroxyisobutyryl-CoA) | 2-Methylprop-2-enoyl-CoA + H2O → (S)-3-Hydroxyisobutyryl-CoA | cytosol | 4.2.1.17 | Eggerthella_lenta_DSM11767.CDS.1758 or Eggerthella_lenta_DSM11767.CDS.1758_CDS or Eggerthella_lenta_DSM11767.CDS.2417_CDS or Eggerthella_lenta_DSM11767.CDS.2447 or Eggerthella_lenta_DSM11767.CDS.2447_CDS or Eggerthella_lenta_DSM11767.CDS.2417 | -
3-hydroxyacyl-CoA dehydratase (3-hydroxyoctanoyl-CoA) | (S)-3-Hydroxyoctanoyl-CoA ⇌ H2O + trans-Oct-2-enoyl-CoA | cytosol | 4.2.1.17, 4.2.1.74 | Eggerthella_lenta_DSM11767.CDS.2417 or Eggerthella_lenta_DSM11767.CDS.2447_CDS or Eggerthella_lenta_DSM11767.CDS.2447 or Eggerthella_lenta_DSM11767.CDS.2417_CDS or Eggerthella_lenta_DSM11767.CDS.1758_CDS or Eggerthella_lenta_DSM11767.CDS.1758 | -
3-hydroxyacyl-CoA dehydratase (3-hydroxydecanoyl-CoA) | (S)-3-Hydroxydecanoyl-CoA ⇌ trans-Dec-2-enoyl-CoA + H2O | cytosol | 4.2.1.17, 4.2.1.74 | Eggerthella_lenta_DSM11767.CDS.2447 or Eggerthella_lenta_DSM11767.CDS.2447_CDS or Eggerthella_lenta_DSM11767.CDS.2417 or Eggerthella_lenta_DSM11767.CDS.1758_CDS or Eggerthella_lenta_DSM11767.CDS.1758 or Eggerthella_lenta_DSM11767.CDS.2417_CDS | -
3-hydroxyacyl-CoA dehydratase (3-hydroxydodecanoyl-CoA) | (S)-3-Hydroxydodecanoyl-CoA ⇌ trans-Dodec-2-enoyl-CoA + H2O | cytosol | 4.2.1.17, 4.2.1.74 | Eggerthella_lenta_DSM11767.CDS.2447 or Eggerthella_lenta_DSM11767.CDS.2447_CDS or Eggerthella_lenta_DSM11767.CDS.2417 or Eggerthella_lenta_DSM11767.CDS.2417_CDS or Eggerthella_lenta_DSM11767.CDS.1758_CDS or Eggerthella_lenta_DSM11767.CDS.1758 | -
3-hydroxyacyl-CoA dehydratase (3-hydroxytetradecanoyl-CoA) | (S)-3-Hydroxytetradecanoyl-CoA ⇌ H2O + trans-Tetradec-2-enoyl-CoA | cytosol | 4.2.1.17, 4.2.1.74 | Eggerthella_lenta_DSM11767.CDS.2447 or Eggerthella_lenta_DSM11767.CDS.2417 or Eggerthella_lenta_DSM11767.CDS.2447_CDS or Eggerthella_lenta_DSM11767.CDS.1758_CDS or Eggerthella_lenta_DSM11767.CDS.1758 or Eggerthella_lenta_DSM11767.CDS.2417_CDS | -
3-hydroxyacyl-CoA dehydratase (3-hydroxyhexadecanoyl-CoA) | (S)-3-Hydroxyhexadecanoyl-CoA ⇌ H2O + trans-Hexadec-2-enoyl-CoA | cytosol | 4.2.1.17, 4.2.1.74 | Eggerthella_lenta_DSM11767.CDS.1758 or Eggerthella_lenta_DSM11767.CDS.1758_CDS or Eggerthella_lenta_DSM11767.CDS.2417_CDS or Eggerthella_lenta_DSM11767.CDS.2447 or Eggerthella_lenta_DSM11767.CDS.2417 or Eggerthella_lenta_DSM11767.CDS.2447_CDS | -
2-Methylprop-2-enoyl-CoA (2-Methylbut-2-enoyl-CoA) | 2-methylcrotonoyl-CoA(4-) + H2O ⇌ (2S,3S)-3-hydroxy-2-methylbutanoyl-CoA(4-) | cytosol | - | Eggerthella_lenta_DSM11767.CDS.2447_CDS or Eggerthella_lenta_DSM11767.CDS.2417 or Eggerthella_lenta_DSM11767.CDS.2447 or Eggerthella_lenta_DSM11767.CDS.2417_CDS or Eggerthella_lenta_DSM11767.CDS.1758 or Eggerthella_lenta_DSM11767.CDS.1758_CDS | -
fatty-acid--CoA ligase (tetradecanoate) | ATP + CoA + tetradecanoate (n-C14:0) ⇌ AMP + Diphosphate + Tetradecanoyl-CoA (n-C14:0CoA) | cytosol | - | Eggerthella_lenta_DSM11767.CDS.2416_CDS or Eggerthella_lenta_DSM11767.CDS.2416 or Eggerthella_lenta_DSM11767.CDS.2415 or Eggerthella_lenta_DSM11767.CDS.366 or Eggerthella_lenta_DSM11767.CDS.1759_CDS or Eggerthella_lenta_DSM11767.CDS.366_CDS or Eggerthella_lenta_DSM11767.CDS.1458 or Eggerthella_lenta_DSM11767.CDS.1759 or Eggerthella_lenta_DSM11767.CDS.1458_CDS or Eggerthella_lenta_DSM11767.CDS.2415_CDS | -
fatty-acid--CoA ligase (hexadecanoate) | ATP + CoA + Hexadecanoate (n-C16:0) ⇌ AMP + Palmitoyl-CoA (n-C16:0CoA) + Diphosphate | cytosol | 6.2.1.3 | Eggerthella_lenta_DSM11767.CDS.1759_CDS or Eggerthella_lenta_DSM11767.CDS.366_CDS or Eggerthella_lenta_DSM11767.CDS.366 or Eggerthella_lenta_DSM11767.CDS.2415 or Eggerthella_lenta_DSM11767.CDS.2416 or Eggerthella_lenta_DSM11767.CDS.2416_CDS or Eggerthella_lenta_DSM11767.CDS.2415_CDS or Eggerthella_lenta_DSM11767.CDS.1458_CDS or Eggerthella_lenta_DSM11767.CDS.1759 or Eggerthella_lenta_DSM11767.CDS.1458 | -
Fatty-Acid- Coenzyme A Ligase (Hexadecenoate) | ATP + CoA + Hexadecenoate (n-C16:1) ⇌ AMP + Hexadecenoyl-CoA (n-C16:1CoA) + Diphosphate | cytosol | - | Eggerthella_lenta_DSM11767.CDS.1759 or Eggerthella_lenta_DSM11767.CDS.1458 or Eggerthella_lenta_DSM11767.CDS.2415_CDS or Eggerthella_lenta_DSM11767.CDS.1458_CDS or Eggerthella_lenta_DSM11767.CDS.2415 or Eggerthella_lenta_DSM11767.CDS.2416 or Eggerthella_lenta_DSM11767.CDS.2416_CDS or Eggerthella_lenta_DSM11767.CDS.1759_CDS or Eggerthella_lenta_DSM11767.CDS.366_CDS or Eggerthella_lenta_DSM11767.CDS.366 | -
fatty-acid--CoA ligase (octadecanoate) | ATP + CoA + octadecanoate (n-C18:0) ⇌ AMP + Diphosphate + Stearoyl-CoA (n-C18:0CoA) | cytosol | 6.2.1.3 | Eggerthella_lenta_DSM11767.CDS.1759 or Eggerthella_lenta_DSM11767.CDS.1458 or Eggerthella_lenta_DSM11767.CDS.2415_CDS or Eggerthella_lenta_DSM11767.CDS.1458_CDS or Eggerthella_lenta_DSM11767.CDS.2416 or Eggerthella_lenta_DSM11767.CDS.2415 or Eggerthella_lenta_DSM11767.CDS.2416_CDS or Eggerthella_lenta_DSM11767.CDS.366 or Eggerthella_lenta_DSM11767.CDS.1759_CDS or Eggerthella_lenta_DSM11767.CDS.366_CDS | -
fatty-acid--CoA ligase (octadecenoate) | ATP + CoA + octadecenoate (n-C18:1) ⇌ AMP + Octadecenoyl-CoA (n-C18:1CoA) + Diphosphate | cytosol | - | Eggerthella_lenta_DSM11767.CDS.1759 or Eggerthella_lenta_DSM11767.CDS.1458 or Eggerthella_lenta_DSM11767.CDS.2415_CDS or Eggerthella_lenta_DSM11767.CDS.1458_CDS or Eggerthella_lenta_DSM11767.CDS.2416 or Eggerthella_lenta_DSM11767.CDS.2415 or Eggerthella_lenta_DSM11767.CDS.2416_CDS or Eggerthella_lenta_DSM11767.CDS.366 or Eggerthella_lenta_DSM11767.CDS.366_CDS or Eggerthella_lenta_DSM11767.CDS.1759_CDS | -
fatty-acid--CoA ligase (ANTEISO15) | ATP + CoA + Fatty acid (Anteiso-C15:0) ⇌ fa4coa,Anteiso-C15:0 CoA Anteisopentadecanoyl-CoA + AMP + Diphosphate | cytosol | - | Eggerthella_lenta_DSM11767.CDS.1458_CDS or Eggerthella_lenta_DSM11767.CDS.2415_CDS or Eggerthella_lenta_DSM11767.CDS.1458 or Eggerthella_lenta_DSM11767.CDS.1759 or Eggerthella_lenta_DSM11767.CDS.366 or Eggerthella_lenta_DSM11767.CDS.366_CDS or Eggerthella_lenta_DSM11767.CDS.1759_CDS or Eggerthella_lenta_DSM11767.CDS.2416_CDS or Eggerthella_lenta_DSM11767.CDS.2416 or Eggerthella_lenta_DSM11767.CDS.2415 | -
fatty-acid--CoA ligase (ANTEISO17) | ATP + CoA + Fatty acid (Anteiso-C17:0) ⇌ fa12coa,Anteiso-C17:0 CoA Anteisoheptadecanoyl-CoA + AMP + Diphosphate | cytosol | - | Eggerthella_lenta_DSM11767.CDS.2416 or Eggerthella_lenta_DSM11767.CDS.2415 or Eggerthella_lenta_DSM11767.CDS.2416_CDS or Eggerthella_lenta_DSM11767.CDS.366 or Eggerthella_lenta_DSM11767.CDS.366_CDS or Eggerthella_lenta_DSM11767.CDS.1759_CDS or Eggerthella_lenta_DSM11767.CDS.1759 or Eggerthella_lenta_DSM11767.CDS.1458 or Eggerthella_lenta_DSM11767.CDS.2415_CDS or Eggerthella_lenta_DSM11767.CDS.1458_CDS | -
fatty-acid--CoA ligase (ISO14) | ATP + CoA + Fatty acid (Iso-C14:0) ⇌ AMP + fa1coa,Iso-C14:0 CoA Isotetradecanoyl-CoA + Diphosphate | cytosol | - | Eggerthella_lenta_DSM11767.CDS.1759 or Eggerthella_lenta_DSM11767.CDS.1458 or Eggerthella_lenta_DSM11767.CDS.2415_CDS or Eggerthella_lenta_DSM11767.CDS.1458_CDS or Eggerthella_lenta_DSM11767.CDS.2415 or Eggerthella_lenta_DSM11767.CDS.2416 or Eggerthella_lenta_DSM11767.CDS.2416_CDS or Eggerthella_lenta_DSM11767.CDS.366_CDS or Eggerthella_lenta_DSM11767.CDS.1759_CDS or Eggerthella_lenta_DSM11767.CDS.366 | -
fatty-acid--CoA ligase (ISO15) | ATP + CoA + Fatty acid (Iso-C15:0) ⇌ AMP + fa3coa,Iso-C15:0 CoA Isopentadecanoyl-CoA + Diphosphate | cytosol | - | Eggerthella_lenta_DSM11767.CDS.1458 or Eggerthella_lenta_DSM11767.CDS.1759 or Eggerthella_lenta_DSM11767.CDS.1458_CDS or Eggerthella_lenta_DSM11767.CDS.2415_CDS or Eggerthella_lenta_DSM11767.CDS.2416_CDS or Eggerthella_lenta_DSM11767.CDS.2416 or Eggerthella_lenta_DSM11767.CDS.2415 or Eggerthella_lenta_DSM11767.CDS.366 or Eggerthella_lenta_DSM11767.CDS.1759_CDS or Eggerthella_lenta_DSM11767.CDS.366_CDS | -
fatty-acid--CoA ligase (ISO16) | ATP + CoA + Fatty acid (iso-C16:0) ⇌ AMP + fa6coa,Iso-C16:0 CoA Isohexadecanoyl-CoA + Diphosphate | cytosol | - | Eggerthella_lenta_DSM11767.CDS.2416 or Eggerthella_lenta_DSM11767.CDS.2415 or Eggerthella_lenta_DSM11767.CDS.2416_CDS or Eggerthella_lenta_DSM11767.CDS.366 or Eggerthella_lenta_DSM11767.CDS.1759_CDS or Eggerthella_lenta_DSM11767.CDS.366_CDS or Eggerthella_lenta_DSM11767.CDS.1759 or Eggerthella_lenta_DSM11767.CDS.1458 or Eggerthella_lenta_DSM11767.CDS.2415_CDS or Eggerthella_lenta_DSM11767.CDS.1458_CDS | -
fatty-acid--CoA ligase (ISO17) | ATP + CoA + Fatty acid (Iso-C17:0) ⇌ AMP + fa11coa, Iso-C17:0 CoA Isoheptadecanoyl-CoA + Diphosphate | cytosol | - | Eggerthella_lenta_DSM11767.CDS.1458 or Eggerthella_lenta_DSM11767.CDS.1759 or Eggerthella_lenta_DSM11767.CDS.1458_CDS or Eggerthella_lenta_DSM11767.CDS.2415_CDS or Eggerthella_lenta_DSM11767.CDS.2416_CDS or Eggerthella_lenta_DSM11767.CDS.2415 or Eggerthella_lenta_DSM11767.CDS.2416 or Eggerthella_lenta_DSM11767.CDS.1759_CDS or Eggerthella_lenta_DSM11767.CDS.366_CDS or Eggerthella_lenta_DSM11767.CDS.366 | -
beta-ketoacyl-ACP synthase | Acetyl-ACP + H+ + Malonyl-[acyl-carrier protein] → acyl carrier protein + Acetoacetyl-ACP + CO2 | cytosol | 2.3.1.-, 2.3.1.179, 2.3.1.180 | ((Eggerthella_lenta_DSM11767.CDS.1134 or Eggerthella_lenta_DSM11767.CDS.1134_CDS) and (Eggerthella_lenta_DSM11767.CDS.1750_CDS or Eggerthella_lenta_DSM11767.CDS.1750)) or (Eggerthella_lenta_DSM11767.CDS.3213 or Eggerthella_lenta_DSM11767.CDS.3213_CDS) | -
3-oxoacyl-[acyl-carrier-protein] reductase (n-C4:0) | Acetoacetyl-ACP + H+ + NADPH ⇌ (3R)-3-Hydroxyacyl-[acyl-carrier protein] + NADP+ | cytosol | 1.1.1.100 | Eggerthella_lenta_DSM11767.CDS.1133 or Eggerthella_lenta_DSM11767.CDS.2288 or Eggerthella_lenta_DSM11767.CDS.2613_CDS or Eggerthella_lenta_DSM11767.CDS.2288_CDS or Eggerthella_lenta_DSM11767.CDS.2613 or Eggerthella_lenta_DSM11767.CDS.1133_CDS | -
3-hydroxyacyl-[acyl-carrier-protein] dehydratase (n-C4:0) | (3R)-3-Hydroxyacyl-[acyl-carrier protein] ⇌ H2O + But-2-enoyl-[acyl-carrier protein] | cytosol | 4.2.1.58 | - | -
Enoyl-[acyl-carrier-protein] reductase (NADH) (n-C4:0) | H+ + NADH + But-2-enoyl-[acyl-carrier protein] ⇌ Butyryl-ACP (n-C4:0ACP) + NAD+ | cytosol | 2.3.1.- | - | -
3-oxoacyl-[acyl-carrier-protein] synthase (n-C6:0) | Butyryl-ACP (n-C4:0ACP) + H+ + Malonyl-[acyl-carrier protein] → 3-Oxohexanoyl-[acyl-carrier protein] + acyl carrier protein + CO2 | cytosol | 2.3.1.86 | ((Eggerthella_lenta_DSM11767.CDS.1134_CDS or Eggerthella_lenta_DSM11767.CDS.1134) and (Eggerthella_lenta_DSM11767.CDS.1750_CDS or Eggerthella_lenta_DSM11767.CDS.1750)) or (Eggerthella_lenta_DSM11767.CDS.3213 or Eggerthella_lenta_DSM11767.CDS.3213_CDS) | -
3-oxoacyl-[acyl-carrier-protein] reductase (n-C6:0) | 3-Oxohexanoyl-[acyl-carrier protein] + H+ + NADPH ⇌ (R)-3-Hydroxyhexanoyl-[acyl-carrier protein] + NADP+ | cytosol | 1.1.1.100, 2.3.1.-, 2.3.1.85 | Eggerthella_lenta_DSM11767.CDS.2613 or Eggerthella_lenta_DSM11767.CDS.1133_CDS or Eggerthella_lenta_DSM11767.CDS.1133 or Eggerthella_lenta_DSM11767.CDS.2288 or Eggerthella_lenta_DSM11767.CDS.2288_CDS or Eggerthella_lenta_DSM11767.CDS.2613_CDS | -
3-hydroxyacyl-[acyl-carrier-protein] dehydratase (n-C6:0) | (R)-3-Hydroxyhexanoyl-[acyl-carrier protein] ⇌ H2O + Trans-Hex-2-enoyl-[acyl-carrier protein] | cytosol | 2.3.1.-, 2.3.1.85, 2.3.1.86 | - | -
Enoyl-[acyl-carrier-protein] reductase (NADH) (n-C6:0) | H+ + NADH + Trans-Hex-2-enoyl-[acyl-carrier protein] ⇌ Hexanoyl-ACP (n-C6:0ACP) + NAD+ | cytosol | 2.3.1.- | - | -
3-oxoacyl-[acyl-carrier-protein] synthase (n-C8:0) | H+ + Hexanoyl-ACP (n-C6:0ACP) + Malonyl-[acyl-carrier protein] → 3-Oxooctanoyl-[acyl-carrier protein] + acyl carrier protein + CO2 | cytosol | 2.3.1.86 | ((Eggerthella_lenta_DSM11767.CDS.1134_CDS or Eggerthella_lenta_DSM11767.CDS.1134) and (Eggerthella_lenta_DSM11767.CDS.1750 or Eggerthella_lenta_DSM11767.CDS.1750_CDS)) or (Eggerthella_lenta_DSM11767.CDS.3213_CDS or Eggerthella_lenta_DSM11767.CDS.3213) | -
3-oxoacyl-[acyl-carrier-protein] reductase (n-C8:0) | 3-Oxooctanoyl-[acyl-carrier protein] + H+ + NADPH ⇌ (R)-3-Hydroxyoctanoyl-[acyl-carrier protein] + NADP+ | cytosol | 1.1.1.100, 2.3.1.-, 2.3.1.85 | Eggerthella_lenta_DSM11767.CDS.1133 or Eggerthella_lenta_DSM11767.CDS.2288 or Eggerthella_lenta_DSM11767.CDS.2613_CDS or Eggerthella_lenta_DSM11767.CDS.2288_CDS or Eggerthella_lenta_DSM11767.CDS.2613 or Eggerthella_lenta_DSM11767.CDS.1133_CDS | -
3-hydroxyacyl-[acyl-carrier-protein] dehydratase (n-C8:0) | (R)-3-Hydroxyoctanoyl-[acyl-carrier protein] ⇌ H2O + Trans-Oct-2-enoyl-[acyl-carrier protein] | cytosol | 2.3.1.-, 2.3.1.85, 2.3.1.86 | - | -
Enoyl-[acyl-carrier-protein] reductase (NADH) (n-C8:0) | H+ + NADH + Trans-Oct-2-enoyl-[acyl-carrier protein] ⇌ NAD+ + Octanoyl-ACP (n-C8:0ACP) | cytosol | 2.3.1.- | - | -
3-oxoacyl-[acyl-carrier-protein] synthase (n-C10:0) | H+ + Malonyl-[acyl-carrier protein] + Octanoyl-ACP (n-C8:0ACP) → 3-Oxodecanoyl-[acyl-carrier protein] + acyl carrier protein + CO2 | cytosol | 2.3.1.86 | ((Eggerthella_lenta_DSM11767.CDS.1134 or Eggerthella_lenta_DSM11767.CDS.1134_CDS) and (Eggerthella_lenta_DSM11767.CDS.1750_CDS or Eggerthella_lenta_DSM11767.CDS.1750)) or (Eggerthella_lenta_DSM11767.CDS.3213 or Eggerthella_lenta_DSM11767.CDS.3213_CDS) | -
3-oxoacyl-[acyl-carrier-protein] reductase (n-C10:0) | 3-Oxodecanoyl-[acyl-carrier protein] + H+ + NADPH ⇌ (R)-3-Hydroxydecanoyl-[acyl-carrier protein] + NADP+ | cytosol | 1.1.1.100, 2.3.1.-, 2.3.1.85 | Eggerthella_lenta_DSM11767.CDS.1133 or Eggerthella_lenta_DSM11767.CDS.2288 or Eggerthella_lenta_DSM11767.CDS.2288_CDS or Eggerthella_lenta_DSM11767.CDS.2613_CDS or Eggerthella_lenta_DSM11767.CDS.2613 or Eggerthella_lenta_DSM11767.CDS.1133_CDS | -
3-hydroxyacyl-[acyl-carrier-protein] dehydratase (n-C10:0) | (R)-3-Hydroxydecanoyl-[acyl-carrier protein] ⇌ H2O + Trans-Dec-2-enoyl-[acyl-carrier protein] | cytosol | 2.3.1.-, 2.3.1.85, 2.3.1.86 | - | -
Enoyl-[acyl-carrier-protein] reductase (NADH) (n-C10:0) | H+ + NADH + Trans-Dec-2-enoyl-[acyl-carrier protein] ⇌ Decanoyl-ACP (n-C10:0ACP) + NAD+ | cytosol | 2.3.1.- | - | -
3-oxoacyl-[acyl-carrier-protein] synthase (n-C12:0) | Decanoyl-ACP (n-C10:0ACP) + H+ + Malonyl-[acyl-carrier protein] → 3-Oxododecanoyl-[acyl-carrier protein] + acyl carrier protein + CO2 | cytosol | 2.3.1.86 | ((Eggerthella_lenta_DSM11767.CDS.1134_CDS or Eggerthella_lenta_DSM11767.CDS.1134) and (Eggerthella_lenta_DSM11767.CDS.1750 or Eggerthella_lenta_DSM11767.CDS.1750_CDS)) or (Eggerthella_lenta_DSM11767.CDS.3213_CDS or Eggerthella_lenta_DSM11767.CDS.3213) | -
3-oxoacyl-[acyl-carrier-protein] reductase (n-C12:0) | 3-Oxododecanoyl-[acyl-carrier protein] + H+ + NADPH ⇌ (R)-3-Hydroxydodecanoyl-[acyl-carrier protein] + NADP+ | cytosol | 1.1.1.100, 2.3.1.-, 2.3.1.85 | Eggerthella_lenta_DSM11767.CDS.2288_CDS or Eggerthella_lenta_DSM11767.CDS.2613_CDS or Eggerthella_lenta_DSM11767.CDS.1133 or Eggerthella_lenta_DSM11767.CDS.2288 or Eggerthella_lenta_DSM11767.CDS.1133_CDS or Eggerthella_lenta_DSM11767.CDS.2613 | -
3-hydroxyacyl-[acyl-carrier-protein] dehydratase (n-C12:0) | (R)-3-Hydroxydodecanoyl-[acyl-carrier protein] ⇌ H2O + Trans-Dodec-2-enoyl-[acyl-carrier protein] | cytosol | 2.3.1.-, 2.3.1.85, 2.3.1.86 | - | -
Enoyl-[acyl-carrier-protein] reductase (NADH) (n-C12:0) | H+ + NADH + Trans-Dodec-2-enoyl-[acyl-carrier protein] ⇌ Dodecanoyl-ACP (n-C12:0ACP) + NAD+ | cytosol | 2.3.1.- | - | -
3-oxoacyl-[acyl-carrier-protein] synthase (n-C14:0) | Dodecanoyl-ACP (n-C12:0ACP) + H+ + Malonyl-[acyl-carrier protein] → 3-Oxotetradecanoyl-[acyl-carrier protein] + acyl carrier protein + CO2 | cytosol | 2.3.1.86 | ((Eggerthella_lenta_DSM11767.CDS.1134_CDS or Eggerthella_lenta_DSM11767.CDS.1134) and (Eggerthella_lenta_DSM11767.CDS.1750_CDS or Eggerthella_lenta_DSM11767.CDS.1750)) or (Eggerthella_lenta_DSM11767.CDS.3213 or Eggerthella_lenta_DSM11767.CDS.3213_CDS) | -
3-oxoacyl-[acyl-carrier-protein] reductase (n-C14:0) | 3-Oxotetradecanoyl-[acyl-carrier protein] + H+ + NADPH ⇌ (R)-3-Hydroxytetradecanoyl-[acyl-carrier protein] + NADP+ | cytosol | 1.1.1.100, 2.3.1.-, 2.3.1.85 | Eggerthella_lenta_DSM11767.CDS.1133_CDS or Eggerthella_lenta_DSM11767.CDS.2613 or Eggerthella_lenta_DSM11767.CDS.2613_CDS or Eggerthella_lenta_DSM11767.CDS.2288_CDS or Eggerthella_lenta_DSM11767.CDS.1133 or Eggerthella_lenta_DSM11767.CDS.2288 | -
3-hydroxyacyl-[acyl-carrier-protein] dehydratase (n-C14:0) | (R)-3-Hydroxytetradecanoyl-[acyl-carrier protein] ⇌ H2O + Trans-Tetradec-2-enoyl-[acyl-carrier protein] | cytosol | 2.3.1.-, 2.3.1.85, 2.3.1.86 | - | -
Enoyl-[acyl-carrier-protein] reductase (NADH) (n-C14:0) | H+ + NADH + Trans-Tetradec-2-enoyl-[acyl-carrier protein] ⇌ Myristoyl-ACP (n-C14:0ACP) + NAD+ | cytosol | 2.3.1.- | - | -

Genes: Eggerthella_lenta_DSM11767.CDS.1133, Eggerthella_lenta_DSM11767.CDS.2288, Eggerthella_lenta_DSM11767.CDS.2288_CDS, Eggerthella_lenta_DSM11767.CDS.2613_CDS, Eggerthella_lenta_DSM11767.CDS.2613, Eggerthella_lenta_DSM11767.CDS.1133_CDS, Eggerthella_lenta_DSM11767.CDS.1134, Eggerthella_lenta_DSM11767.CDS.1134_CDS, Eggerthella_lenta_DSM11767.CDS.1750_CDS, Eggerthella_lenta_DSM11767.CDS.1750, Eggerthella_lenta_DSM11767.CDS.3213, Eggerthella_lenta_DSM11767.CDS.3213_CDS, g.1738.peg.913, Eggerthella_lenta_DSM11767.CDS.2447, Eggerthella_lenta_DSM11767.CDS.2417, Eggerthella_lenta_DSM11767.CDS.2447_CDS, Eggerthella_lenta_DSM11767.CDS.2417_CDS, Eggerthella_lenta_DSM11767.CDS.1758_CDS, Eggerthella_lenta_DSM11767.CDS.1758, Eggerthella_lenta_DSM11767.CDS.365_CDS, Eggerthella_lenta_DSM11767.CDS.365, Eggerthella_lenta_DSM11767.CDS.2416_CDS, Eggerthella_lenta_DSM11767.CDS.2416, Eggerthella_lenta_DSM11767.CDS.2415, Eggerthella_lenta_DSM11767.CDS.366, Eggerthella_lenta_DSM11767.CDS.1759_CDS, Eggerthella_lenta_DSM11767.CDS.366_CDS, Eggerthella_lenta_DSM11767.CDS.1458, Eggerthella_lenta_DSM11767.CDS.1759, Eggerthella_lenta_DSM11767.CDS.1458_CDS, Eggerthella_lenta_DSM11767.CDS.2415_CDS, g.1738.peg.2493

Subsystem: Fatty acid synthesis